AGORA2 Escherichia coli 8 0566: Lipopolysaccharide biosynthesis
Organism: Escherichia coli 8 0566
31 reactions and 32 genes.

1. Glucosyltransferase IV, reversible, EC 2.4.1.-
   phosphate + Sucrose <-> D-Fructose + D-Glucose 1-phosphate  (cytosol)
   Genes: WP_000810495.1
   MetaNetX MNXR79288

2. 3-deoxy-D-manno-octulosonic-acid 8-phosphate synthease, reversible, EC 2.5.1.55
   D-Arabinose 5-phosphate + H2O + Phosphoenolpyruvate <-> 3-Deoxy-D-manno-octulosonate 8-phosphate + phosphate  (cytosol)
   Genes: BE82_RS15630
   MetaNetX MNXR3176

3. 3-deoxy-manno-octulosonate-8-phosphatase, EC 3.1.3.45
   H2O + 3-Deoxy-D-manno-octulosonate 8-phosphate -> 3-Deoxy-D-manno-2-octulosonate + phosphate  (cytosol)
   Genes: BE82_RS05905
   MetaNetX MNXR3175

4. 3-deoxy-manno-octulosonate cytidylyltransferase, EC 2.7.7.38
   CTP + 3-Deoxy-D-manno-2-octulosonate -> CMP-3-deoxy-D-manno-octulosonate + Diphosphate  (cytosol)
   Genes: (BE82_RS16995 or WP_000011603.1) or (WP_000922446.1 or BE82_RS14605 or BE82_RS20475)
   MetaNetX MNXR69298

5. 3-deoxy-D-manno-octulosonic acid transferase, EC 2.4.99.13
   CMP-3-deoxy-D-manno-octulosonate + KDO-lipid IV(A) <-> CMP + H+ + KDO(2)-lipid IV(A)  (cytosol)
   MetaNetX MNXR3620

6. Endotoxin Synthesis (lauroyl transferase), EC 2.3.1.-
   Dodecanoyl-ACP (n-C12:0ACP) + KDO(2)-lipid IV(A) -> acyl carrier protein + KDO(2)-lipid IV(A) with laurate  (cytosol)
   Genes: BE82_RS10020 or BE82_RS12750 or BE82_RS16370
   MetaNetX MNXR37169

7. Endotoxin Synthesis (myristoyl transferase), EC 2.3.1.-
   KDO(2)-lipid IV(A) with laurate + Myristoyl-ACP (n-C14:0ACP) -> acyl carrier protein + KDO(2)-lipid (A)  (cytosol)
   MetaNetX MNXR26675

8. heptosyltransferase I (LPS core synthesis), EC 2.4.1.-
   ADP-L-glycero-D-manno-heptose + KDO(2)-lipid (A) -> ADP + H+ + heptosyl-kdo2-lipidA  (cytosol)
   Genes: BE82_RS03815
   MetaNetX MNXR2941

9. heptosyltransferase II (LPS core synthesis), EC 2.4.1.-
   ADP-L-glycero-D-manno-heptose + heptosyl-kdo2-lipidA -> ADP + H+ + heptosyl-heptosyl-kdo2-lipidA  (cytosol)
   Genes: BE82_RS03820
   MetaNetX MNXR2942

10. LPS heptose kinase I (LPS core synthesis), EC 2.7.1.166
   ATP + heptosyl-heptosyl-kdo2-lipidA -> ADP + H+ + phospho-heptosyl-heptosyl-kdo2-lipidA  (cytosol)
   Genes: BE82_RS03770
   MetaNetX MNXR69227

11. heptosyltransferase III (LPS core synthesis), EC 2.4.1.-
   ADP-L-glycero-D-manno-heptose + phospho-heptosyl-heptosyl-kdo2-lipidA -> ADP + H+ + heptosyl-phospho-heptosyl-heptosyl-kdo2-lipidA  (cytosol)
   Genes: BE82_RS03760
   MetaNetX MNXR83108

12. LPS heptose kinase II (LPS core synthesis), EC 2.7.1.167
   ATP + heptosyl-phospho-heptosyl-heptosyl-kdo2-lipidA -> ADP + H+ + phospho-heptosyl-phospho-heptosyl-heptosyl-kdo2-lipidA  (cytosol)
   Genes: BE82_RS03795
   MetaNetX MNXR69228

13. 3-deoxy-D-manno-octulosonic acid transferase III (LPS core biosynthesis), EC 2.4.99.12
   CMP-3-deoxy-D-manno-octulosonate + phospho-heptosyl-phospho-heptosyl-heptosyl-kdo2-lipidA -> CMP + H+ + kdo-phospho-heptosyl-phospho-heptosyl-heptosyl-kdo2-lipidA  (cytosol)
   Genes: BE82_RS03800
   MetaNetX MNXR69478

14. rhamnosyltransferase I (LPS core biosynthesis), EC 2.4.1.-
   dTDP-L-rhamnose + kdo-phospho-heptosyl-phospho-heptosyl-heptosyl-kdo2-lipidA -> dTDP + H+ + inner core oligosaccharide lipid A (E coli)  (cytosol)
   MetaNetX MNXR94267

15. glucosyltransferase I (LPS core synthesis), EC 2.4.1.-
   inner core oligosaccharide lipid A (E coli) + UDPglucose -> glucosyl-inner core oligosaccharide lipid A + H+ + UDP  (cytosol)
   Genes: BE82_RS03765
   MetaNetX MNXR94192

16. galactosyltransferase I (LPS core synthesis), EC 2.4.1.-
   glucosyl-inner core oligosaccharide lipid A + UDPglucose -> galactosyl-glucosyl-inner core oligosaccharide lipid A + H+ + UDP  (cytosol)
   Genes: BE82_RS03780
   MetaNetX MNXR69104

17. glucosyltransferase II (LPS core synthesis), EC 2.4.1.-
   galactosyl-glucosyl-inner core oligosaccharide lipid A + UDPglucose -> glucosyl-galactosyl-glucosyl-inner core oligosaccharide lipid A + H+ + UDP  (cytosol)
   Genes: BE82_RS03775
   MetaNetX MNXR69158

18. glucosyltransferase III (LPS core synthesis), EC 2.4.1.-
   glucosyl-galactosyl-glucosyl-inner core oligosaccharide lipid A + UDPglucose -> glucosyl-glucosyl-galactosyl-glucosyl-inner core oligosaccharide lipid A + H+ + UDP  (cytosol)
   MetaNetX MNXR69159

19. heptosyltransferase IV (LPS core synthesis), EC 2.4.1.56
   ADP-L-glycero-D-manno-heptose + glucosyl-glucosyl-galactosyl-glucosyl-inner core oligosaccharide lipid A -> ADP + core oligosaccharide lipid A + H+  (cytosol)
   Genes: BE82_RS03805
   MetaNetX MNXR83109

20. 3-deoxy-D-manno-octulosonic acid transferase, EC 2.4.99.12
   CMP-3-deoxy-D-manno-octulosonate + 2,3,23-Tetrakis(beta-hydroxymyristoyl)-D-glucosaminyl-1,6-beta-D-glucosamine 1,4-bisphosphate -> CMP + H+ + KDO-lipid IV(A)  (cytosol)
   MetaNetX MNXR3619

21. sedoheptulose 7-phosphate isomerase (reversible), EC 5.3.1.-
   Sedoheptulose 7-phosphate <-> D-Glycero-D-manno-heptose 7-phosphate  (cytosol)
   MetaNetX MNXR19002

22. D-glycero-D-manno-heptose 7-phosphate kinase, EC 2.7.1.167, 2.7.7.70
   ATP + D-Glycero-D-manno-heptose 7-phosphate -> ADP + D-Glycero-D-manno-heptose 1,7-bisphosphate + H+  (cytosol)
   MetaNetX MNXR58824

23. D-glycero-D-manno-heptose 1,7-bisphosphate phosphatase, EC 3.1.3.82, 3.1.3.83
   D-Glycero-D-manno-heptose 1,7-bisphosphate + H2O -> D-Glycero-D-manno-heptose 1-phosphate + phosphate  (cytosol)
   Genes: BE82_RS20345 or WP_001373522.1
   MetaNetX MNXR2786

24. D-glycero-D-manno-hepose 1-phosphate adenyltransferase, EC 2.7.1.167, 2.7.7.70
   ATP + D-Glycero-D-manno-heptose 1-phosphate + H+ -> ADP-D-glycero-D-manno-heptose + Diphosphate  (cytosol)
   MetaNetX MNXR74523

25. ADP-D-glycero-D-manno-heptose epimerase, EC 5.1.3.20
   ADP-D-glycero-D-manno-heptose -> ADP-L-glycero-D-manno-heptose  (cytosol)
   Genes: BE82_RS03825
   MetaNetX MNXR74422

26. dTDP-4-dehydrorhamnose reductase, reversible, EC 1.1.1.133
   dTDP-4-dehydro-6-deoxy-L-mannose(2-) + H+ + NADPH <-> dTDP-L-rhamnose + NADP+  (cytosol)
   MetaNetX MNXR69950

27. UDP-3-O-acetylglucosamine deacetylase, EC 3.5.1.108
   H2O + UDP-3-O-(3-hydroxytetradecanoyl)-N-acetylglucosamine -> Acetate + UDP-3-O-(3-hydroxytetradecanoyl)-D-glucosamine  (cytosol)
   Genes: BE82_RS20855 or WP_000595482.1
   MetaNetX MNXR56025

28. UDP-3-O-(3-hydroxymyristoyl)glucosamine acyltransferase, EC 2.3.1.191
   (R)-3-Hydroxytetradecanoyl-[acyl-carrier protein] + UDP-3-O-(3-hydroxytetradecanoyl)-D-glucosamine -> acyl carrier protein + H+ + UDP-2,3-bis(3-hydroxytetradecanoyl)glucosamine  (cytosol)
   Genes: BE82_RS20455
   MetaNetX MNXR38093

29. Lipid A disaccaride synthase, EC 2.4.1.182
   2,3-Bis(3-hydroxytetradecanoyl)-beta-D-glucosaminyl 1-phosphate + UDP-2,3-bis(3-hydroxytetradecanoyl)glucosamine -> H+ + Lipid A Disaccharide + UDP  (cytosol)
   Genes: WP_001471923.1 or BE82_RS20440
   MetaNetX MNXR55674

30. Tetraacyldisaccharide 4kinase, EC 2.7.1.130
   ATP + Lipid A Disaccharide -> ADP + H+ + 2,3,23-Tetrakis(beta-hydroxymyristoyl)-D-glucosaminyl-1,6-beta-D-glucosamine 1,4-bisphosphate  (cytosol)
   Genes: WP_000570539.1 or BE82_RS17010
   MetaNetX MNXR5010

31. UDP-sugar hydrolase, EC 3.6.1.45
   H2O + UDP-2,3-bis(3-hydroxytetradecanoyl)glucosamine -> 2 H+ + 2,3-Bis(3-hydroxytetradecanoyl)-beta-D-glucosaminyl 1-phosphate + UMP  (cytosol)
   Genes: BE82_RS18745
   MetaNetX MNXR5314

Genes: BE82_RS03825, BE82_RS10020, BE82_RS12750, BE82_RS16370, BE82_RS03780, BE82_RS03765, BE82_RS03775, WP_000810495.1, BE82_RS20345, WP_001373522.1, BE82_RS03770, BE82_RS03795, BE82_RS03815, BE82_RS03820, BE82_RS03760, BE82_RS03805, BE82_RS16995, WP_000011603.1, WP_000922446.1, BE82_RS14605, BE82_RS20475, BE82_RS05905, BE82_RS15630, WP_001471923.1, BE82_RS20440, BE82_RS03800, WP_000570539.1, BE82_RS17010, BE82_RS20455, BE82_RS20855, WP_000595482.1, BE82_RS18745